. (ModelSEED/MicrobiomeNotebooks): Pyrimidine metabolism
Organism: Hoylesella buccalis ATCC 35310
57 reactions and 34 genes.
The model file names no subsystems; reactions are grouped by the subsystem or pathway that their identifiers have in BiGG, VMH, KEGG or MetaCyc, so a group may be only a fragment of its pathway.

reaction | equation | compartment | EC | gene rule | PMID
rxn00364_c0: ATP:CMP phosphotransferase | ATP + CMP + H+ <=> ADP + CDP | cytosol | 2.7.4.14, 2.7.4.25 | NPJBCH_00225 or NPJBCH_06670 | -
rxn06076_c0: 2'-Deoxycytidine diphosphate:oxidized-thioredoxin 2'-oxidoreductase | CDP + trdrd => H2O + dCDP + trdox | cytosol | 1.17.4.1 | NPJBCH_07810 and NPJBCH_07805 | -
rxn01219_c0: ATP:dCMP phosphotransferase | ATP + H+ + dCMP <=> ADP + dCDP | cytosol | 2.7.4.14, 2.7.4.25 | NPJBCH_00225 or NPJBCH_06670 | -
rxn01705_c0: dCTP:cytidine 5'-phosphotransferase | dCTP + Cytidine <=> CMP + H+ + dCDP | cytosol | 2.7.1.48 | NPJBCH_13945 or NPJBCH_11975 | -
rxn01674_c0: dCTP:uridine 5'-phosphotransferase | Uridine + dCTP <=> H+ + UMP + dCDP | cytosol | 2.7.1.48 | NPJBCH_13945 or NPJBCH_11975 | -
rxn01129_c0: dATP:uridine 5'-phosphotransferase | dATP + Uridine <=> H+ + UMP + dADP | cytosol | 2.7.1.48 | NPJBCH_13945 or NPJBCH_11975 | -
rxn00708_c0: Uridine 5'-monophosphate phosphohydrolase | H2O + UMP => Phosphate + Uridine | cytosol | 3.1.3.5 | NPJBCH_02790 or NPJBCH_07485 or NPJBCH_07490 or NPJBCH_13520 or NPJBCH_12230 | -
rxn01516_c0: dTTP:uridine 5'-phosphotransferase | Uridine + TTP => H+ + UMP + dTDP | cytosol | 2.7.1.48 | NPJBCH_13945 or NPJBCH_11975 | -
rxn01370_c0: dGTP:uridine 5'-phosphotransferase | dGTP + Uridine <=> H+ + UMP + dGDP | cytosol | 2.7.1.48 | NPJBCH_13945 or NPJBCH_11975 | -
rxn00119_c0: ATP:UMP phosphotransferase | ATP + H+ + UMP <=> ADP + UDP | cytosol | 2.7.4.14, 2.7.4.22, 2.7.4.4 | NPJBCH_07120 | -
rxn01679_c0: dUTP:uridine 5'-phosphotransferase | Uridine + dUTP <=> H+ + UMP + dUDP | cytosol | 2.7.1.48 | NPJBCH_13945 or NPJBCH_11975 | -
rxn00715_c0: ITP:uridine 5'-phosphotransferase | ITP + Uridine <=> H+ + IDP + UMP | cytosol | 2.7.1.48 | NPJBCH_13945 | -
rxn00707_c0: ITP:cytidine 5'-phosphotransferase | ITP + Cytidine <=> CMP + H+ + IDP | cytosol | 2.7.1.48 | NPJBCH_13945 | -
rxn01706_c0: dUTP:cytidine 5'-phosphotransferase | dUTP + Cytidine <=> CMP + H+ + dUDP | cytosol | 2.7.1.48 | NPJBCH_13945 or NPJBCH_11975 | -
rxn01510_c0: dGTP:cytidine 5'-phosphotransferase | dGTP + Cytidine <=> CMP + H+ + dGDP | cytosol | 2.7.1.48 | NPJBCH_13945 or NPJBCH_11975 | -
rxn01512_c0: ATP:dTDP phosphotransferase | ATP + dTDP => ADP + TTP | cytosol | 2.7.4.6 | - | -
rxn01515_c0: dTTP:cytidine 5'-phosphotransferase | TTP + Cytidine => CMP + H+ + dTDP | cytosol | 2.7.1.48 | NPJBCH_13945 or NPJBCH_11975 | -
rxn00712_c0: UTP:uridine 5'-phosphotransferase | UTP + Uridine => UDP + H+ + UMP | cytosol | 2.7.1.48 | NPJBCH_13945 or NPJBCH_11975 | -
rxn00713_c0: GTP:uridine 5'-phosphotransferase | GTP + Uridine => GDP + H+ + UMP | cytosol | 2.7.1.48 | NPJBCH_13945 | -
rxn00709_c0: ATP:uridine 5'-phosphotransferase | ATP + Uridine => ADP + H+ + UMP | cytosol | 2.7.1.48 | NPJBCH_13945 | -
rxn01128_c0: dATP:cytidine 5'-phosphotransferase | dATP + Cytidine <=> CMP + H+ + dADP | cytosol | 2.7.1.48 | NPJBCH_13945 or NPJBCH_11975 | -
rxn05289_c0: NADPH:oxidized-thioredoxin oxidoreductase | NADPH + H+ + trdox <=> NADP + trdrd | cytosol | 1.6.4.5, 1.8.1.9 | NPJBCH_13955 | -
rxn05235_c0: 2'-Deoxyuridine 5'-triphosphate:oxydized-thioredoxin 2'-oxidoreductase | CTP + trdrd => H2O + dCTP + trdox | cytosol | 1.17.4.2 | NPJBCH_07265 | -
rxn05236_c0: 2'-Deoxyuridine 5'-triphosphate:oxydized-thioredoxin 2'-oxidoreductase | UTP + trdrd => H2O + dUTP + trdox | cytosol | 1.17.4.2 | NPJBCH_07265 | -
rxn01519_c0: dUTP nucleotidohydrolase | H2O + dUTP => PPi + 2 H+ + dUMP | cytosol | 3.6.1.19, 3.6.1.23 | NPJBCH_08190 | -
rxn01521_c0: 2'-Deoxyuridine 5'-monophosphate phosphohydrolase | H2O + dUMP => Phosphate + Deoxyuridine | cytosol | 3.1.3.5 | NPJBCH_02790 or NPJBCH_07485 or NPJBCH_07490 or NPJBCH_13520 or NPJBCH_12230 | -
rxn01518_c0: ATP:deoxyuridine 5'-phosphotransferase | ATP + Deoxyuridine => ADP + H+ + dUMP | cytosol | 2.7.1.21 | NPJBCH_07090 | -
rxn01520_c0: 5,10-Methylenetetrahydrofolate:dUMP C-methyltransferase | 5-10-Methylenetetrahydrofolate + dUMP => dTMP + Dihydrofolate | cytosol | 2.1.1.45 | NPJBCH_04795 | -
rxn01145_c0: Thymidylate 5'-phosphohydrolase | H2O + dTMP => Phosphate + Thymidine | cytosol | 3.1.3.35, 3.1.3.5 | NPJBCH_02790 or NPJBCH_07485 or NPJBCH_07490 or NPJBCH_13520 or NPJBCH_12230 | -
rxn01143_c0: ATP:thymidine 5'-phosphotransferase | ATP + Thymidine => ADP + H+ + dTMP | cytosol | 2.7.1.21 | NPJBCH_07090 | -
rxn01513_c0: ATP:dTMP phosphotransferase | ATP + H+ + dTMP => ADP + dTDP | cytosol | 2.7.4.12, 2.7.4.13, 2.7.4.9 | - | -
rxn01799_c0: deoxyuridine:orthophosphate 2-deoxy-D-ribosyltransferase | Phosphate + Deoxyuridine <=> Uracil + deoxyribose-1-phosphate | cytosol | 2.4.2.1, 2.4.2.23, 2.4.2.3 | NPJBCH_03155 or NPJBCH_03420 | -
rxn00711_c0: UMP:diphosphate phospho-alpha-D-ribosyltransferase | Uracil + PRPP => PPi + H+ + UMP | cytosol | 2.4.2.9 | NPJBCH_10780 | -
rxn06075_c0: 2'-Deoxyuridine 5'-diphosphate:oxidized-thioredoxin 2'-oxidoreductase | UDP + trdrd => H2O + dUDP + trdox | cytosol | 1.17.4.1 | NPJBCH_07810 and NPJBCH_07805 | -
rxn01218_c0: 2'-Deoxycytidine 5'-monophosphate phosphohydrolase | H2O + dCMP => Phosphate + Deoxycytidine | cytosol | 3.1.3.-, 3.1.3.5 | NPJBCH_02790 or NPJBCH_07485 or NPJBCH_07490 or NPJBCH_13520 or NPJBCH_12230 | -
rxn01800_c0: Deoxycytidine aminohydrolase | H2O + H+ + Deoxycytidine => NH3 + Deoxyuridine | cytosol | 3.5.4.14, 3.5.4.5 | NPJBCH_02935 | -
rxn00717_c0: Cytosine aminohydrolase | H2O + H+ + Cytosine => NH3 + Uracil | cytosol | 3.5.4.1 | NPJBCH_11985 | -
rxn01217_c0: dCMP aminohydrolase | H2O + H+ + dCMP => NH3 + dUMP | cytosol | 3.5.4.12 | NPJBCH_06555 | -
rxn01465_c0: (S)-Dihydroorotate amidohydrolase | H2O + S-Dihydroorotate <=> H+ + N-Carbamoyl-L-aspartate | cytosol | 3.5.2.3 | NPJBCH_13710 | -
rxn02762_c0: 2',3'-Cyclic CMP 3'-nucleotidohydrolase | H2O + 2',3'-Cyclic CMP => H+ + 3'-CMP | cytosol | 3.1.4.16 | NPJBCH_02790 | -
rxn00363_c0: Cytidine-5'-monophosphate phosphohydrolase | H2O + CMP => Phosphate + Cytidine | cytosol | 3.1.3.5, 3.1.3.91 | NPJBCH_02790 or NPJBCH_07485 or NPJBCH_07490 or NPJBCH_13520 or NPJBCH_12230 | -
rxn00369_c0: GTP:cytidine 5'-phosphotransferase | GTP + Cytidine => GDP + CMP + H+ | cytosol | 2.7.1.-, 2.7.1.48 | NPJBCH_13945 | -
rxn00365_c0: ATP:cytidine 5'-phosphotransferase | ATP + Cytidine => ADP + CMP + H+ | cytosol | 2.7.1.-, 2.7.1.213, 2.7.1.48 | NPJBCH_13945 | -
rxn00368_c0: UTP:cytidine 5'-phosphotransferase | UTP + Cytidine => UDP + CMP + H+ | cytosol | 2.7.1.48 | NPJBCH_13945 | -
rxn01368_c0: Cytidine aminohydrolase | H2O + H+ + Cytidine => NH3 + Uridine | cytosol | 3.5.4.5 | NPJBCH_02935 | -
rxn02522_c0: 2',3'-Cyclic UMP 3'-nucleotidohydrolase | H2O + 2',3'-Cyclic UMP => H+ + 3'-UMP | cytosol | 3.1.4.16 | NPJBCH_02790 | -
rxn01025_c0: 5-Methylcytosine aminohydrolase | H2O + H+ + 5-Methylcytosine => NH3 + Thymine | cytosol | 3.5.4.1 | NPJBCH_11985 | -
rxn00414_c0: hydrogen-carbonate:L-glutamine amido-ligase (ADP-forming, carbamate-phosphorylating) | H2O + 2 ATP + L-Glutamine + H2CO3 => 2 ADP + Phosphate + L-Glutamate + 2 H+ + Carbamoylphosphate | cytosol | 6.3.5.5 | NPJBCH_04065 and NPJBCH_04070 | -
rxn01018_c0: Carbamoyl-phosphate:L-aspartate carbamoyltransferase | L-Aspartate + Carbamoylphosphate => Phosphate + H+ + N-Carbamoyl-L-aspartate | cytosol | 2.1.3.2 | NPJBCH_03015 or NPJBCH_03010 | -
rxn01361_c0: (S)-dihydroorotate:NAD+ oxidoreductase | NAD + S-Dihydroorotate <=> NADH + H+ + Orotate | cytosol | 1.3.1.14, 1.3.3.2 | NPJBCH_05690 or NPJBCH_05685 | -
rxn01362_c0: Orotidine-5'-phosphate:diphosphate phospho-alpha-D-ribosyl-transferase | PRPP + Orotate => PPi + H+ + Orotidylic acid | cytosol | 2.4.2.10 | NPJBCH_11745 | -
rxn00710_c0: orotidine-5'-phosphate carboxy-lyase (UMP-forming) | H+ + Orotidylic acid => CO2 + UMP | cytosol | 4.1.1.23 | NPJBCH_03785 | -
rxn00117_c0: ATP:UDP phosphotransferase | ATP + UDP => ADP + UTP | cytosol | 2.7.4.6 | - | -
rxn00463_c0: Uridine triphosphate pyrophosphohydrolase | H2O + UTP => PPi + 2 H+ + UMP | cytosol | 3.6.1.19, 3.6.1.8 | NPJBCH_02215 | -
rxn00412_c0: UTP:L-glutamine amido-ligase (ADP-forming) | H2O + ATP + L-Glutamine + UTP => ADP + Phosphate + L-Glutamate + CTP + 2 H+ | cytosol | 6.3.4.2 | NPJBCH_02195 | -
rxn00367_c0: CTP diphosphohydrolase (diphosphate-forming) | H2O + CTP => PPi + CMP + 2 H+ | cytosol | 3.6.1.-, 3.6.1.65, 3.6.1.8 | NPJBCH_02215 | -
rxn00410_c0: UTP:ammonia ligase(ADP-forming) | ATP + NH3 + UTP => ADP + Phosphate + CTP + 2 H+ | cytosol | 6.3.4.2 | NPJBCH_02195 | -

Genes: NPJBCH_00225, NPJBCH_06670, NPJBCH_13945, NPJBCH_11975, NPJBCH_02790, NPJBCH_07485, NPJBCH_07490, NPJBCH_13520, NPJBCH_12230, NPJBCH_07265, NPJBCH_03785, NPJBCH_11985, NPJBCH_06555, NPJBCH_11745, NPJBCH_13710, NPJBCH_02215, NPJBCH_07090, NPJBCH_10780, NPJBCH_02195, NPJBCH_03015, NPJBCH_03010, NPJBCH_04065, NPJBCH_04070, NPJBCH_05690, NPJBCH_05685, NPJBCH_02935, NPJBCH_07810, NPJBCH_07805, NPJBCH_07120, NPJBCH_03155, NPJBCH_03420, NPJBCH_08190, NPJBCH_13955, NPJBCH_04795